One subsystem of Path2Models BMID000000141819, a genome-scale metabolic model of Clostridium botulinum (strain Kyoto / Type A2): 1 reaction and 1 gene.
The model assigns no subsystems; reactions are grouped by the KEGG pathway of their KEGG reaction, so a group may be only a fragment of its pathway. Arrows are two-way because the pipeline did not curate directions.

- CoA + acetoacetyl-CoA(4-) <-> 2 acetyl-CoA(4-) in the intracellular. Acetyl-CoA:acetyl-CoA C-acetyltransferase (EC 2.3.1.16, 2.3.1.9), encoded by CLM_3612.

Subsystem: Synthesis and degradation of ketone bodies